AGORA2 Staphylococcus aureus M1170: Pyrimidine synthesis
Organism: Staphylococcus aureus M1170
23 reactions and 14 genes.

1. Carbamoyl-Phosphate Synthase (Glutamine-Hydrolysing), EC 6.3.5.5
   2 ATP + L-glutamine + Water + Bicarbonate => 2 ADP + Carbamoyl phosphate + L-glutamate + 2 proton + hydrogenphosphate  (cytosol)
   Genes: 1158472.3.1895_4.peg or 1158472.3.1896_1.peg

2. aspartate carbamoyltransferase, EC 2.1.3.2
   L-aspartate + Carbamoyl phosphate => N-Carbamoyl-L-aspartate + proton + hydrogenphosphate  (cytosol)
   Genes: 1158472.3.1893_5.peg

3. Dihydroorotase, EC 3.5.2.3
   (S)-dihydroorotate + Water <=> N-Carbamoyl-L-aspartate + proton  (cytosol)
   Genes: 1158472.3.1894_6.peg

4. CTP Synthase (Glutamine), EC 6.3.4.2
   ATP + L-glutamine + Water + UTP => ADP + CTP + L-glutamate + 2 proton + hydrogenphosphate  (cytosol)
   Genes: 1158472.3.246_19.peg

5. dihydoorotic acid dehydrogenase (quinone8), EC 1.3.5.2
   (S)-dihydroorotate + Ubiquinone-8 => Orotate + Ubiquinol-8  (cytosol)
   Genes: 1158472.3.703_12.peg

6. Orotidine-5-phosphate pyrophosphate phosphoribosyltransferase, EC 2.4.2.10
   Orotate + 5-Phospho-alpha-D-ribose 1-diphosphate => Orotidine 5-phosphate + Diphosphate  (cytosol)
   Genes: 1158472.3.1898_13.peg

7. Orotidine-5-Phosphate Decarboxylase, EC 4.1.1.23
   proton + Orotidine 5-phosphate => Carbon dioxide + UMP  (cytosol)
   Genes: 1158472.3.1897_14.peg

8. dihydroorotic acid (menaquinone-8), EC 1.3.5.2
   (S)-dihydroorotate + Menaquinone 8 => Menaquinol 8 + Orotate  (cytosol)
   Genes: 1158472.3.703_12.peg

9. Uridine Kinase (ATP:Uridine), EC 2.7.1.213, 2.7.1.48
   ATP + Uridine => ADP + proton + UMP  (cytosol)
   Genes: U5Y_RS16135

10. cytidine kinase (dCTP:Cytidine), EC 2.7.1.48
   Cytidine + dCTP => CMP + dCDP + proton  (cytosol)
   Genes: U5Y_RS16135

11. cytidine kinase (dUTP:Cytidine), EC 2.7.1.48
   Cytidine + dUTP => CMP + dUDP + proton  (cytosol)
   Genes: U5Y_RS16135

12. cytidine kinase (dATP:Cytidine), EC 2.7.1.48
   Cytidine + dATP => CMP + dADP + proton  (cytosol)
   Genes: U5Y_RS16135

13. cytidine kinase (dGTP:Cytidine), EC 2.7.1.48
   Cytidine + dGTP => CMP + dGDP + proton  (cytosol)
   Genes: U5Y_RS16135

14. cytidine kinase (dTTP:Cytidine), EC 2.7.1.48
   Cytidine + dTTP => CMP + dTDP + proton  (cytosol)
   Genes: U5Y_RS16135

15. uridine kinase (GTP:Uridine), EC 2.7.1.48
   GTP + Uridine => GDP + proton + UMP  (cytosol)
   Genes: U5Y_RS16135

16. uridine kinase (ITP:Uridine), EC 2.7.1.48
   ITP(3-) + Uridine => proton + IDP(3-) + UMP  (cytosol)
   Genes: U5Y_RS16135

17. uridine kinase (UTP:Uridine), EC 2.7.1.48
   Uridine + UTP => proton + UDP + UMP  (cytosol)
   Genes: U5Y_RS16135

18. uridine kinase (dCTP:Uridine), EC 2.7.1.48
   dCTP + Uridine => dCDP + proton + UMP  (cytosol)
   Genes: U5Y_RS16135

19. uridine kinase (dUTP:Uridine), EC 2.7.1.48
   dUTP + Uridine => dUDP + proton + UMP  (cytosol)
   Genes: U5Y_RS16135

20. uridine kinase (dATP:Uridine), EC 2.7.1.48
   dATP + Uridine => dADP + proton + UMP  (cytosol)
   Genes: U5Y_RS16135

21. uridine kinase (dGTP:Uridine), EC 2.7.1.48
   dGTP + Uridine => dGDP + proton + UMP  (cytosol)
   Genes: U5Y_RS16135

22. uridine kinase (dTTP:Uridine), EC 2.7.1.48
   dTTP + Uridine => dTDP + proton + UMP  (cytosol)
   Genes: U5Y_RS16135

23. yUMP synthetase, EC 4.2.1.70
   alpha-D-Ribose 5-phosphate + uracil <=> Water + Pseudouridine 5-phosphate  (cytosol)
   Genes: (U5Y_RS05700 and U5Y_RS14165) or (unknown gene and U5Y_RS13455 and U5Y_RS15555 and unknown genes and U5Y_RS16815)